AGORA 1.03 Streptococcus cristatus ATCC 51100: Terpenoid backbone biosynthesis
Organism: Streptococcus cristatus ATCC 51100
11 reactions and 1 gene.

1. 1-deoxy-D-xylulose 5-phosphate synthase, EC 2.2.1.7
   Glyceraldehyde 3-phosphate + H+ + pyruvate -> CO2 + 1-deoxy-D-xylulose 5-phosphate  (cytosol)

2. 1-deoxy-D-xylulose reductoisomerase, EC 1.1.1.267
   1-deoxy-D-xylulose 5-phosphate + H+ + NADPH -> 2-C-methyl-D-erythritol 4-phosphate + NADP+  (cytosol)

3. 2-C-methyl-D-erythritol 4-phosphate cytidylyltransferase, EC 2.7.7.60
   2-C-methyl-D-erythritol 4-phosphate + CTP + H+ -> 4-(cytidine 5-diphospho)-2-C-methyl-D-erythritol + Diphosphate  (cytosol)

4. 4-(cytidine 5-diphospho)-2-C-methyl-D-erythritol kinase, EC 2.7.1.148
   4-(cytidine 5-diphospho)-2-C-methyl-D-erythritol + ATP -> 2-phospho-4-(cytidine 5-diphospho)-2-C-methyl-D-erythritol + ADP + H+  (cytosol)

5. 2-C-methyl-D-erythritol 2,4-cyclodiphosphate synthase, EC 4.6.1.12
   2-phospho-4-(cytidine 5-diphospho)-2-C-methyl-D-erythritol -> 2-C-methyl-D-erythritol 2,4-cyclodiphosphate + CMP  (cytosol)

6. 2C-methyl-D-erythritol 2,4 cyclodiphosphate dehydratase
   2-C-methyl-D-erythritol 2,4-cyclodiphosphate + NADH -> 1-hydroxy-2-methyl-2-(E)-butenyl 4-diphosphate + H2O + NAD+  (cytosol)

7. 1-hydroxy-2-methyl-2-(E)-butenyl 4-diphosphate reductase (dmpp), EC 1.17.1.2
   1-hydroxy-2-methyl-2-(E)-butenyl 4-diphosphate + H+ + NADH -> Dimethylallyl diphosphate + H2O + NAD+  (cytosol)

8. geranylgeranyltranstransferase, EC 2.5.1.81
   2-trans,6-trans,10-trans-geranylgeranyl diphosphate(3-) + Isopentenyl diphosphate -> all-trans-Pentaprenyl diphosphate + Diphosphate  (cytosol)
   Genes: g.3631.peg.1453

9. trans-pentaprenyltranstransferase, EC 2.5.1.-
   Isopentenyl diphosphate + all-trans-Pentaprenyl diphosphate -> all-trans-Hexaprenyl diphosphate + Diphosphate  (cytosol)
   Genes: g.3631.peg.1453

10. trans-hexaprenyltranstransferase, EC 2.5.1.-
   all-trans-Hexaprenyl diphosphate + Isopentenyl diphosphate -> all-trans-Heptaprenyl diphosphate + Diphosphate  (cytosol)
   Genes: g.3631.peg.1453

11. all-trans-Heptaprenyltransferase
   all-trans-Heptaprenyl diphosphate + Isopentenyl diphosphate -> all-trans-Octaprenyl diphosphate + Diphosphate  (cytosol)
   Genes: g.3631.peg.1453